One subsystem of Core_model_1_0_0_alpha (Subasree514/Flux_Simulations), a genome-scale metabolic model of an organism or community that the file does not name: 23 reactions.

1. MALIC-NAD-RXN:Malate dehydrogenase (oxaloacetate decarboxylating), EC 1.1.1.38
   L-Malate + NAD => CARBON-DIOXIDE + Pyruvate + NADH  (mitochondrion)

2. 3PGAREARR-RXN:Phosphoglycerate mutase, EC 5.4.2.1
   3-Phosphoglycerate <=> 2-PG  (cytoplasm)

3. 2PGADEHYDRAT-RXN:Phosphopyruvate hydratase, EC 4.2.1.11
   2-PG <=> H2O + PHOSPHO-ENOL-PYRUVATE  (cytoplasm)

4. PEPCARBOX-RXN:Phosphoenolpyruvate carboxylase, EC 4.1.1.31
   H2CO3 + PHOSPHO-ENOL-PYRUVATE => Pi + OXALACETIC_ACID  (cytoplasm)

5. MALATE-DEH-RXN:Malate dehydrogenase, EC 1.1.1.37
   L-Malate + NAD <=> H+ + NADH + OXALACETIC_ACID  (cytoplasm)

6. PEPCARBOXYKIN-RXN:Phosphoenolpyruvate carboxykinase (ATP), EC 4.1.1.49
   ATP + OXALACETIC_ACID => PHOSPHO-ENOL-PYRUVATE + CARBON-DIOXIDE + ADP  (cytoplasm)

7. 3PGAREARR-RXN:Phosphoglycerate mutase, EC 5.4.2.1
   3-Phosphoglycerate <=> 2-PG  (plastid)

8. 2PGADEHYDRAT-RXN:Phosphopyruvate hydratase, EC 4.2.1.11
   2-PG <=> H2O + PHOSPHO-ENOL-PYRUVATE  (plastid)

9. F16ALDOLASE-RXN:Fructose-bisphosphate aldolase, EC 4.1.2.13
   FRUCTOSE-16-DIPHOSPHATE <=> DIHYDROXY-ACETONE-PHOSPHATE + Glyceraldehyde3-phosphate  (cytoplasm)

10. GAPOXNPHOSPHN-RXN:Glyceraldehyde 3-phosphate dehydrogenase (phosphorylating), EC 1.2.1.12
   Glyceraldehyde3-phosphate + Pi + NAD <=> H+ + NADH + 1,3-Bisphospho-D-glycerate  (cytoplasm)

11. PHOSGLYPHOS-RXN:Phosphoglycerate kinase, EC 2.7.2.3
   3-Phosphoglycerate + ATP <=> ADP + 1,3-Bisphospho-D-glycerate  (cytoplasm)

12. F16ALDOLASE-RXN:Fructose-bisphosphate aldolase, EC 4.1.2.13
   FRUCTOSE-16-DIPHOSPHATE <=> Glyceraldehyde3-phosphate + DIHYDROXY-ACETONE-PHOSPHATE  (plastid)

13. GAPOXNPHOSPHN-RXN:Glyceraldehyde 3-phosphate dehydrogenase (phosphorylating), EC 1.2.1.12
   Glyceraldehyde3-phosphate + Pi + NAD <=> H+ + NADH + 1,3-Bisphospho-D-glycerate  (plastid)

14. PHOSGLYPHOS-RXN:Phosphoglycerate kinase, EC 2.7.2.3
   ATP + 3-Phosphoglycerate <=> 1,3-Bisphospho-D-glycerate + ADP  (plastid)

15. F16BDEPHOS-RXN:Fructose-bisphosphatase, EC 3.1.3.11
   FRUCTOSE-16-DIPHOSPHATE + H2O => FRUCTOSE-6P + Pi  (cytoplasm)

16. PGLUCISOM-RXN:Glucose-6-phosphate isomerase, EC 5.3.1.9
   GLC-6-P <=> FRUCTOSE-6P  (cytoplasm)

17. F16BDEPHOS-RXN:Fructose-bisphosphatase, EC 3.1.3.11
   FRUCTOSE-16-DIPHOSPHATE + H2O => Pi + FRUCTOSE-6P  (plastid)

18. PGLUCISOM-RXN:Glucose-6-phosphate isomerase, EC 5.3.1.9
   GLC-6-P <=> FRUCTOSE-6P  (plastid)

19. MALATE-DEH-RXN:Malate dehydrogenase, EC 1.1.1.37
   L-Malate + NAD <=> OXALACETIC_ACID + H+ + NADH  (mitochondrion)

20. MALATE-DEH-RXN:Malate dehydrogenase, EC 1.1.1.37
   L-Malate + NAD <=> H+ + NADH + OXALACETIC_ACID  (plastid)

21. MALATE-DEH-RXN:Malate dehydrogenase, EC 1.1.1.37
   L-Malate + NAD <=> H+ + NADH + OXALACETIC_ACID  (peroxisome)

22. MALIC-NADP-RXN:Malate dehydrogenase (oxaloacetate decarboxylating) (NADP+), EC 1.1.1.40
   L-Malate + NADP => NADPH + CARBON-DIOXIDE + Pyruvate  (cytoplasm)

23. MALIC-NADP-RXN:Malate dehydrogenase (oxaloacetate decarboxylating) (NADP+), EC 1.1.1.40
   L-Malate + NADP => Pyruvate + CARBON-DIOXIDE + NADPH  (plastid)

Subsystem: Gluconeogenesis